A KEGG organism pathway
Organism: Mycolicibacterium moriokaense (Prokaryotes > Bacteria > Actinomycetota > Mycolicibacterium) (part 6 of 10)
The steps and any description are KEGG's general ones. This genome's genes are matched to them by orthology.

[Reaction sequence 76 (genes listed for only part of it)]
Step 2: (8S)-3',8-Cyclo-7,8-dihydroguanosine 5'-triphosphate <=> Precursor Z. (8S)-3',8-Cyclo-7,8-dihydroguanosine 5'-triphosphate + H2O <=> Precursor Z + Diphosphate (R11372, EC 4.6.1.17). Catalysed by cyclic pyranopterin monophosphate synthase: moaC2 (MMOR_14500).
Step 3: Precursor Z <=> Molybdopterin. Precursor Z + 2 Thiocarboxy-[sulfur-carrier protein] <=> Molybdopterin + 2 Sulfur-carrier protein (R09395, EC 2.8.1.12). Catalysed by molybdopterin synthase catalytic subunit: moaE (MMOR_14520).
Step 4: Molybdopterin <=> Adenylated molybdopterin. Reaction R09726. No gene is listed for this step.
Step 5: Adenylated molybdopterin <=> Molybdoenzyme molybdenum cofactor. Adenylated molybdopterin + Molybdate <=> Molybdoenzyme molybdenum cofactor + AMP + H2O (R09735, EC 2.10.1.1). Catalysed by molybdopterin molybdotransferase: MMOR_16570, MMOR_59350.

[Reaction sequence 77 (genes listed for only part of it)]
Step 1: AMP <=> IMP. Reaction R00181. No gene is listed for this step.
Step 2: IMP <=> Inosine. IMP + H2O <=> Inosine + Orthophosphate (R01126, EC 3.1.3.5). Catalysed by 5'-nucleotidase: MMOR_42660.
Step 3: From the substrate of step 1: AMP <=> Adenosine. AMP + H2O <=> Adenosine + Orthophosphate (R00183, EC 3.1.3.5). Catalysed by 5'-nucleotidase: MMOR_42660.
Step 4: Adenosine <=> Inosine. Adenosine + H2O <=> Inosine + Ammonia (R01560, EC 3.5.4.4). Catalysed by adenosine deaminase: add (MMOR_51940); purine-nucleoside/S-methyl-5'-thioadenosine phosphorylase / adenosine deaminase: MMOR_30670.
Step 5: Inosine <=> Hypoxanthine. Inosine + Orthophosphate <=> Hypoxanthine + alpha-D-Ribose 1-phosphate (R01863, EC 2.4.2.1). Catalysed by purine-nucleoside phosphorylase: punA (MMOR_51840); purine-nucleoside/S-methyl-5'-thioadenosine phosphorylase / adenosine deaminase: MMOR_30670.
Step 6: Hypoxanthine <=> Xanthine. Reaction R01768 or R01769. No gene is listed for this step.
Step 7: Xanthine <=> Urate. Reaction R02103 or R02107. No gene is listed for this step.

[Reaction sequence 78]
Step 1: Chorismate <=> Prephenate (R01715, EC 5.4.99.5). Catalysed by chorismate mutase: MMOR_16090, MMOR_16150.
Step 2: Prephenate <=> Phenylpyruvate. Prephenate <=> Phenylpyruvate + H2O + CO2 (R01373, EC 4.2.1.51). Catalysed by prephenate dehydratase: pheA (MMOR_07540).
Step 3: Phenylpyruvate <=> L-Phenylalanine. L-Phenylalanine + 2-Oxoglutarate <=> Phenylpyruvate + L-Glutamate (R00694, EC 2.6.1.9). Catalysed by histidinol-phosphate aminotransferase: pat, MMOR_29760, hisC, MMOR_53580.

[Reaction sequence 79]
Step 1: Chorismate <=> Prephenate. Reaction R01715 (MMOR_16090, MMOR_16150), as in step 1 of reaction sequence 78.
Step 2: Prephenate <=> 3-(4-Hydroxyphenyl)pyruvate. Prephenate + NAD+ <=> 3-(4-Hydroxyphenyl)pyruvate + CO2 + NADH + H+ (R01728, EC 1.3.1.12). Catalysed by prephenate dehydrogenase: MMOR_08330.
Step 3: 3-(4-Hydroxyphenyl)pyruvate <=> L-Tyrosine. L-Tyrosine + 2-Oxoglutarate <=> 3-(4-Hydroxyphenyl)pyruvate + L-Glutamate (R00734, EC 2.6.1.9). Catalysed by histidinol-phosphate aminotransferase: pat, MMOR_29760, hisC, MMOR_53580.

[Reaction sequence 80 (genes listed for only part of it)]
Step 1: L-Methionine <=> S-Adenosyl-L-methionine. Orthophosphate + Diphosphate + S-Adenosyl-L-methionine <=> ATP + L-Methionine + H2O (R00177, EC 2.5.1.6). Catalysed by S-adenosylmethionine synthetase: metK (MMOR_38090).
Step 2: S-Adenosyl-L-methionine <=> S-Adenosyl-L-homocysteine. Reaction R04858. No gene is listed for this step.
Step 3: S-Adenosyl-L-homocysteine <=> L-Homocysteine. S-Adenosyl-L-homocysteine + H2O <=> Adenosine + L-Homocysteine (R00192, EC 3.13.2.1). Catalysed by adenosylhomocysteinase: ahcY (MMOR_51070).
Step 4: L-Serine + L-Homocysteine <=> L-Cystathionine. Reaction R01290 (MMOR_17970), as in step 1 of reaction sequence 56.

[Reaction sequence 81 (genes listed for only part of it)]
Step 1: Tetrahydrofolate <=> 5,10-Methylenetetrahydrofolate. 5,10-Methylenetetrahydrofolate + Glycine + H2O <=> Tetrahydrofolate + L-Serine (R00945, EC 2.1.2.1). Catalysed by glycine hydroxymethyltransferase: glyA (MMOR_18160).
Step 2: 5,10-Methylenetetrahydrofolate <=> 5,10-Methenyltetrahydrofolate. 5,10-Methylenetetrahydrofolate + NADP+ <=> 5,10-Methenyltetrahydrofolate + NADPH (R01220, EC 1.5.1.5). Catalysed by methylenetetrahydrofolate dehydrogenase (NADP+) / methenyltetrahydrofolate cyclohydrolase: folD (MMOR_52260).
Step 3: 5,10-Methenyltetrahydrofolate <=> 10-Formyltetrahydrofolate. 5,10-Methenyltetrahydrofolate + H2O <=> 10-Formyltetrahydrofolate + H+ (R01655, EC 3.5.4.9). Catalysed by methylenetetrahydrofolate dehydrogenase (NADP+) / methenyltetrahydrofolate cyclohydrolase: folD.
Step 4: 10-Formyltetrahydrofolate <=> Tetrahydrofolate. Reaction R00943. No gene is listed for this step.

[Reaction sequence 82 (genes listed for only part of it)]
Step 1: Pyruvate <=> (R)-2-Methylmalate. Reaction R07399. No gene is listed for this step.
Step 2: (R)-2-Methylmalate <=> 2-Methylmaleate. (R)-2-Methylmalate <=> 2-Methylmaleate + H2O (R03896, EC 4.2.1.35). Catalysed by 3-isopropylmalate/(R)-2-methylmalate dehydratase large subunit: leuC; 3-isopropylmalate/(R)-2-methylmalate dehydratase small subunit: leuD.
Step 3: 2-Methylmaleate <=> D-erythro-3-Methylmalate. 2-Methylmaleate + H2O <=> D-erythro-3-Methylmalate (R03898, EC 4.2.1.35). Catalysed by 3-isopropylmalate/(R)-2-methylmalate dehydratase large subunit: leuC; 3-isopropylmalate/(R)-2-methylmalate dehydratase small subunit: leuD.
Step 4: D-erythro-3-Methylmalate <=> 2-Oxobutanoate. 2-Oxobutanoate + CO2 + NADH + H+ <=> D-erythro-3-Methylmalate + NAD+ (R00994, EC 1.1.1.85). Catalysed by 3-isopropylmalate dehydrogenase: leuB.

[Reaction sequence 83 (genes listed for only part of it)]
Step 1: 5-(2-Hydroxyethyl)-4-methylthiazole <=> 4-Methyl-5-(2-phosphooxyethyl)thiazole. Reaction R04448. No gene is listed for this step.
Step 2: New starting compound: 4-Amino-5-hydroxymethyl-2-methylpyrimidine <=> 4-Amino-2-methyl-5-(phosphooxymethyl)pyrimidine. ATP + 4-Amino-5-hydroxymethyl-2-methylpyrimidine <=> ADP + 4-Amino-2-methyl-5-(phosphooxymethyl)pyrimidine (R03471, EC 2.7.1.49). Catalysed by hydroxymethylpyrimidine/phosphomethylpyrimidine kinase: thiD.
Step 3: 4-Amino-2-methyl-5-(phosphooxymethyl)pyrimidine <=> 4-Amino-5-hydroxymethyl-2-methylpyrimidine diphosphate. Reaction R04509 (thiD), as in step 7 of reaction sequence 70.
Step 4: 4-Amino-5-hydroxymethyl-2-methylpyrimidine diphosphate + 4-Methyl-5-(2-phosphooxyethyl)thiazole <=> Thiamin monophosphate. 4-Amino-5-hydroxymethyl-2-methylpyrimidine diphosphate + 4-Methyl-5-(2-phosphooxyethyl)thiazole <=> Diphosphate + Thiamin monophosphate (R03223, EC 2.5.1.3). Catalysed by thiamine-phosphate pyrophosphorylase: thiE.

[Reaction sequence 84 (genes listed for only part of it)]
Step 1: Putrescine <=> N-Acetylputrescine. Reaction R01156. No gene is listed for this step.
Step 2: N-Acetylputrescine <=> N4-Acetylaminobutanal. N-Acetylputrescine + H2O + Oxygen <=> N4-Acetylaminobutanal + Ammonia + Hydrogen peroxide (R04025, EC 1.4.3.4). Catalysed by monoamine oxidase: MMOR_08500, MMOR_49680, MMOR_55320.
Step 3: N4-Acetylaminobutanal <=> 4-Acetamidobutanoate. N4-Acetylaminobutanal + NAD+ + H2O <=> 4-Acetamidobutanoate + NADH + H+ (R05050, EC 1.2.1.3). Catalysed by aldehyde dehydrogenase (NAD+): MMOR_00860, MMOR_01960, MMOR_03080, MMOR_06070, aldA_1, MMOR_15470, MMOR_19120, MMOR_24100, MMOR_28260, MMOR_32470, MMOR_38730, MMOR_42090, MMOR_42800, MMOR_44880, MMOR_45540, aldA_2, MMOR_47150, MMOR_58300.
Step 4: 4-Acetamidobutanoate <=> 4-Aminobutanoate. Reaction R01987. No gene is listed for this step.

[Reaction sequence 85 (genes listed for only part of it)]
Step 1: Toluene <=> Benzyl alcohol. Benzyl alcohol + 2 Oxidized ferredoxin + H2O <=> Toluene + Oxygen + 2 Reduced ferredoxin + 2 H+ (R02550, EC 1.14.13.-). Catalysed by toluene monooxygenase system protein A: MMOR_05370; toluene monooxygenase system protein B: MMOR_05360; toluene monooxygenase system ferredoxin subunit: MMOR_05350; toluene monooxygenase system protein D: MMOR_05340; toluene monooxygenase system protein E: MMOR_05330.
Step 2: Benzyl alcohol <=> Benzaldehyde. Benzyl alcohol + NAD+ <=> Benzaldehyde + NADH + H+ (R01763, EC 1.1.1.90). Catalysed by aryl-alcohol dehydrogenase: MMOR_38690.
Step 3: Benzaldehyde <=> Benzoate. Reaction R01419. No gene is listed for this step.

[Reaction sequence 86]
Step 1: Starch <=> D-Glucose 1-phosphate. Starch + Orthophosphate <=> Amylose + D-Glucose 1-phosphate (R02111, EC 2.4.1.1). Catalysed by glycogen phosphorylase: MMOR_22440; 4-alpha-glucanotransferase: malQ (MMOR_32650).
Step 2: D-Glucose 1-phosphate <=> D-Glucose 6-phosphate (R08639, EC 5.4.2.2). Catalysed by phosphoglucomutase: pgm.

[Reaction sequence 87 (genes listed for only part of it)]
Step 1: GMP <=> Guanosine. GMP + H2O <=> Guanosine + Orthophosphate (R01227, EC 3.1.3.5). Catalysed by 5'-nucleotidase: MMOR_42660.
Step 2: Guanosine <=> Guanine. Guanosine + Orthophosphate <=> Guanine + alpha-D-Ribose 1-phosphate (R02147, EC 2.4.2.1). Catalysed by purine-nucleoside phosphorylase: punA; purine-nucleoside/S-methyl-5'-thioadenosine phosphorylase / adenosine deaminase: MMOR_30670.
Step 3: Guanine <=> Xanthine. Reaction R01676. No gene is listed for this step.
Step 4: Xanthine <=> Urate. Reaction R02103 or R02107. No gene is listed for this step.

[Further reactions]
- Obtusifoliol <=> 4alpha-Methyl-5alpha-ergosta-8,14,24(28)-trien-3beta-ol. Obtusifoliol + 3 [Reduced NADPH---hemoprotein reductase] + 3 Oxygen <=> 4alpha-Methyl-5alpha-ergosta-8,14,24(28)-trien-3beta-ol + Formate + 3 [Oxidized NADPH---hemoprotein reductase] + 4 H2O (R05731, EC 1.14.14.154). Catalysed by sterol 14alpha-demethylase: MMOR_13190.
- 3-Hydroxypropionyl-CoA <=> Propenoyl-CoA. 3-Hydroxypropionyl-CoA <=> Propenoyl-CoA + H2O (R03045, EC 4.2.1.17). Catalysed by enoyl-CoA hydratase: MMOR_17900, MMOR_24760, MMOR_37350, echA17; 3-hydroxyacyl-CoA dehydrogenase / enoyl-CoA hydratase / 3-hydroxybutyryl-CoA epimerase: MMOR_14380.
- Propenoyl-CoA <=> Propanoyl-CoA. Propanoyl-CoA + NADP+ <=> Propenoyl-CoA + NADPH + H+ (R00919, EC 1.3.1.-). Catalysed by acrylyl-CoA reductase (NADPH): MMOR_49280.
- 2-Methylfumaryl-CoA <=> 3-Methylfumaryl-CoA (R09283, EC 5.4.1.3). Catalysed by 2-methylfumaryl-CoA isomerase: MMOR_42620.
- Lanosterol <=> 4,4-Dimethyl-5alpha-cholesta-8,14,24-trien-3beta-ol. Lanosterol + 3 [Reduced NADPH---hemoprotein reductase] + 3 Oxygen <=> 4,4-Dimethyl-5alpha-cholesta-8,14,24-trien-3beta-ol + Formate + 3 [Oxidized NADPH---hemoprotein reductase] + 4 H2O (R05640, EC 1.14.14.154). Catalysed by sterol 14alpha-demethylase: MMOR_13190.
- OPC8-CoA <=> trans-2-Enoyl-OPC8-CoA. OPC8-CoA + FAD <=> trans-2-Enoyl-OPC8-CoA + FADH2 (R07888, EC 1.3.3.6). Catalysed by acyl-CoA oxidase: MMOR_28100.
- 3-Oxo-OPC8-CoA <=> OPC6-CoA. OPC6-CoA + Acetyl-CoA <=> CoA + 3-Oxo-OPC8-CoA (R07891, EC 2.3.1.16). Catalysed by acetyl-CoA acyltransferase: MMOR_10290, ltp1_1, MMOR_19870, MMOR_23450, ltp1_2, MMOR_38630, MMOR_45040.
- OPC6-CoA <=> trans-2-Enoyl-OPC6-CoA. OPC6-CoA + FAD <=> trans-2-Enoyl-OPC6-CoA + FADH2 (R07892, EC 1.3.3.6). Catalysed by acyl-CoA oxidase: MMOR_28100.
- 3-Oxo-OPC6-CoA <=> OPC4-CoA. OPC4-CoA + Acetyl-CoA <=> CoA + 3-Oxo-OPC6-CoA (R07895, EC 2.3.1.16). Catalysed by acetyl-CoA acyltransferase: MMOR_10290, ltp1_1, MMOR_19870, MMOR_23450, ltp1_2, MMOR_38630, MMOR_45040.
- OPC4-CoA <=> trans-2-Enoyl-OPC4-CoA. OPC4-CoA + FAD <=> trans-2-Enoyl-OPC4-CoA + FADH2 (R07896, EC 1.3.3.6). Catalysed by acyl-CoA oxidase: MMOR_28100.
- 3-Oxo-OPC4-CoA <=> (+)-7-Isojasmonic acid CoA. (+)-7-Isojasmonic acid CoA + Acetyl-CoA <=> CoA + 3-Oxo-OPC4-CoA (R07899, EC 2.3.1.16). Catalysed by acetyl-CoA acyltransferase: MMOR_10290, ltp1_1, MMOR_19870, MMOR_23450, ltp1_2, MMOR_38630, MMOR_45040.
- (2S)-Ethylmalonyl-CoA <=> (2R)-Ethylmalonyl-CoA (R09979, EC 5.1.99.1). Catalysed by methylmalonyl-CoA/ethylmalonyl-CoA epimerase: mce.
- 2-Oxoglutarate <=> L-Glutamate. L-Glutamate + NADP+ + H2O <=> 2-Oxoglutarate + Ammonia + NADPH + H+ (R00248, EC 1.4.1.13). Catalysed by glutamate synthase (NADPH) large chain: MMOR_07150, MMOR_30830; glutamate synthase (NADPH) small chain: gltD (MMOR_07160), MMOR_30840.
- 5'-Methylthioadenosine <=> 5-Methylthio-D-ribose. 5'-Methylthioadenosine + H2O <=> Adenine + 5-Methylthio-D-ribose (R01401, EC 3.2.2.9). Catalysed by adenosylhomocysteine nucleosidase: mtnN (MMOR_31220).
- 5'-Methylthioadenosine <=> S-Methyl-5-thio-D-ribose 1-phosphate. 5'-Methylthioadenosine + Orthophosphate <=> Adenine + S-Methyl-5-thio-D-ribose 1-phosphate (R01402, EC 2.4.2.28). Catalysed by 5'-methylthioadenosine phosphorylase: mtnP (MMOR_57550); purine-nucleoside/S-methyl-5'-thioadenosine phosphorylase / adenosine deaminase: MMOR_30670.
- Cobalt-sirohydrochlorin <=> Cobalt-factor III. Cobalt-sirohydrochlorin + S-Adenosyl-L-methionine <=> Cobalt-factor III + S-Adenosyl-L-homocysteine (R05808, EC 2.1.1.151). Catalysed by precorrin-2 C20-methyltransferase / precorrin-3B C17-methyltransferase: MMOR_35660.
- Cobalt-precorrin 4 <=> Cobalt-precorrin 5A. Cobalt-precorrin 4 + S-Adenosyl-L-methionine <=> Cobalt-precorrin 5A + S-Adenosyl-L-homocysteine (R05810, EC 2.1.1.271). Catalysed by precorrin-4/cobalt-precorrin-4 C11-methyltransferase: cobM.
- Cobalt-precorrin 6 <=> Cobalt-dihydro-precorrin 6. Cobalt-precorrin 6 + NADH + H+ <=> Cobalt-dihydro-precorrin 6 + NAD+ (R05812, EC 1.3.1.106). Catalysed by precorrin-6A/cobalt-precorrin-6A reductase: cobK.
- Cobalt-dihydro-precorrin 6 <=> Cobalt-precorrin 7. Cobalt-dihydro-precorrin 6 + S-Adenosyl-L-methionine <=> Cobalt-precorrin 7 + S-Adenosyl-L-homocysteine + CO2 (R07774, EC 2.1.1.196). Catalysed by precorrin-6B C5,15-methyltransferase / cobalt-precorrin-6B C5,C15-methyltransferase: cobL.
- Cobalt-precorrin 7 <=> Cobalt-precorrin 8. Cobalt-precorrin 7 + S-Adenosyl-L-methionine <=> Cobalt-precorrin 8 + S-Adenosyl-L-homocysteine (R07775, EC 2.1.1.289). Catalysed by precorrin-6B C5,15-methyltransferase / cobalt-precorrin-6B C5,C15-methyltransferase: cobL.
- Cobalt-precorrin 8 <=> Cobyrinate (R05814, EC 5.4.99.60). Catalysed by precorrin-8X/cobalt-precorrin-8 methylmutase: cobH.
- Cobyrinate <=> Cob(II)yrinate a,c diamide. Cobyrinate + 2 L-Glutamine + 2 ATP + 2 H2O <=> Cob(II)yrinate a,c diamide + 2 L-Glutamate + 2 ADP + 2 Orthophosphate (R05815, EC 6.3.5.11). Catalysed by cobyrinic acid a,c-diamide synthase: cobB_2.
- 15-cis-Phytoene <=> all-trans-Phytofluene. 15-cis-Phytoene + Acceptor <=> all-trans-Phytofluene + Reduced acceptor (R09692, EC 1.3.99.28, 1.3.99.29, 1.3.99.31). Catalysed by phytoene desaturase: MMOR_05990.
- all-trans-Phytofluene <=> all-trans-zeta-Carotene. all-trans-Phytofluene + Acceptor <=> all-trans-zeta-Carotene + Reduced acceptor (R04787, EC 1.3.99.28, 1.3.99.29, 1.3.99.31). Catalysed by phytoene desaturase: MMOR_05990.
- all-trans-zeta-Carotene <=> all-trans-Neurosporene. all-trans-zeta-Carotene + Reduced acceptor + Oxygen <=> all-trans-Neurosporene + 2 H2O + Acceptor (R04798, EC 1.3.99.26, 1.3.99.28, 1.3.99.31). Catalysed by phytoene desaturase: MMOR_05990.
- all-trans-Neurosporene <=> Lycopene. all-trans-Neurosporene + Reduced acceptor + Oxygen <=> Lycopene + Acceptor + 2 H2O (R04800, EC 1.3.99.26, 1.3.99.31). Catalysed by phytoene desaturase: MMOR_05990.
- Dolichyl phosphate D-mannose + [Protein]-L-serine <=> (Man)1 (Ser/Thr)1. Dolichyl phosphate D-mannose + [Protein]-L-serine <=> Dolichyl phosphate + G13027 (R07620, EC 2.4.1.109). Catalysed by dolichyl-phosphate-mannose-protein mannosyltransferase: MMOR_16760.
- 5-Aminopentanoate <=> 5-Oxopentanoate. 5-Aminopentanoate + 2-Oxoglutarate <=> 5-Oxopentanoate + L-Glutamate (R02274, EC 2.6.1.48). Catalysed by 4-aminobutyrate aminotransferase / (S)-3-amino-2-methylpropionate transaminase / 5-aminovalerate transaminase: gabT.
- 5-Oxopentanoate <=> Glutarate. 5-Oxopentanoate + NAD+ + H2O <=> Glutarate + NADH + H+ (R02401, EC 1.2.1.20). Catalysed by succinate-semialdehyde dehydrogenase / glutarate-semialdehyde dehydrogenase: MMOR_16130, MMOR_19390.
- (S)-2-Hydroxyglutarate <=> 2-Oxoglutarate. (S)-2-Hydroxyglutarate + Quinone <=> 2-Oxoglutarate + Hydroquinone (R12217, EC 1.1.5.13). Catalysed by (S)-2-hydroxyglutarate dehydrogenase: MMOR_34530.
- L-2-Aminoadipate 6-semialdehyde <=> L-2-Aminoadipate (R13037). Catalysed by L-aminoadipate-semialdehyde dehydrogenase: MMOR_51600.
- D-Glycerate <=> 2-Phospho-D-glycerate. D-Glycerate + ATP <=> 2-Phospho-D-glycerate + ADP (R08572, EC 2.7.1.165). Catalysed by glycerate 2-kinase: MMOR_42360.
- D-Ribulose 1,5-bisphosphate <=> 2-Phosphoglycolate + 3-Phospho-D-glycerate. D-Ribulose 1,5-bisphosphate + Oxygen <=> 3-Phospho-D-glycerate + 2-Phosphoglycolate (R03140, EC 4.1.1.39). Catalysed by ribulose-bisphosphate carboxylase large chain: cbbL; ribulose-bisphosphate carboxylase small chain: MMOR_25010.
- 2-Phosphoglycolate <=> Glycolate. 2-Phosphoglycolate + H2O <=> Glycolate + Orthophosphate (R01334, EC 3.1.3.18). Catalysed by phosphoglycolate phosphatase: MMOR_29750.
- Glycolate + Oxygen <=> Glyoxylate + Hydrogen peroxide (R00475, EC 1.1.3.15). Catalysed by glycolate dehydrogenase FAD-linked subunit: MMOR_03970, MMOR_21360.
- 3-Ketoglutaryl-[acp] methyl ester <=> 3-Hydroxyglutaryl-[acp] methyl ester. 3-Ketoglutaryl-[acp] methyl ester + NADPH + H+ <=> 3-Hydroxyglutaryl-[acp] methyl ester + NADP+ (R10116, EC 1.1.1.100). Catalysed by 3-oxoacyl-[acyl-carrier protein] reductase: fabG_1, fabG_2, MMOR_11970, MMOR_15490, MMOR_15910, MMOR_17800, MMOR_18840, fabG_5, MMOR_23210, MMOR_23580, MMOR_29190, MMOR_34520, MMOR_45020, fabG_8, MMOR_46670, fabG_9, MMOR_47240, MMOR_49010, MMOR_49600.
- 3-Ketopimeloyl-[acp] methyl ester <=> 3-Hydroxypimeloyl-[acp] methyl ester. 3-Ketopimeloyl-[acp] methyl ester + NADPH + H+ <=> 3-Hydroxypimeloyl-[acp] methyl ester + NADP+ (R10120, EC 1.1.1.100). Catalysed by 3-oxoacyl-[acyl-carrier protein] reductase: fabG_1, fabG_2, MMOR_11970, MMOR_15490, MMOR_15910, MMOR_17800, MMOR_18840, fabG_5, MMOR_23210, MMOR_23580, MMOR_29190, MMOR_34520, MMOR_45020, fabG_8, MMOR_46670, fabG_9, MMOR_47240, MMOR_49010, MMOR_49600.
- D-Ribulose 1-phosphate <=> Glycerone phosphate. D-Ribulose 1-phosphate <=> Glycerone phosphate + Glycolaldehyde (R12696, EC 4.1.2.17). Catalysed by L-fuculose-phosphate aldolase: fucA (MMOR_53730).
- 2-Methoxy-6-all-trans-polyprenyl-1,4-benzoquinol <=> 5-Methoxy-2-methyl-3-(all-trans-polyprenyl)benzene-1,4-diol. S-Adenosyl-L-methionine + 2-Methoxy-6-all-trans-polyprenyl-1,4-benzoquinol <=> S-Adenosyl-L-homocysteine + 5-Methoxy-2-methyl-3-(all-trans-polyprenyl)benzene-1,4-diol (R09737, EC 2.1.1.201). Catalysed by demethylmenaquinone methyltransferase / 2-methoxy-6-polyprenyl-1,4-benzoquinol methylase: menG.
- Xylitol <=> D-Xylulose. Xylitol + NAD+ <=> D-Xylulose + NADH + H+ (R01896, EC 1.1.1.14). Catalysed by L-iditol 2-dehydrogenase: MMOR_15840.
- D-Xylulose <=> D-Xylulose 5-phosphate. ATP + D-Xylulose <=> ADP + D-Xylulose 5-phosphate (R01639, EC 2.7.1.17). Catalysed by xylulokinase: xylB_1 (MMOR_35260), xylB_2 (MMOR_53710).
- 4-Methylbenzyl alcohol <=> p-Tolualdehyde. 4-Methylbenzyl alcohol + NAD+ <=> p-Tolualdehyde + NADH + H+ (R05282, EC 1.1.1.90). Catalysed by aryl-alcohol dehydrogenase: MMOR_38690.
- 2-Methylbenzyl alcohol <=> 2-Methylbenzaldehyde. 2-Methylbenzyl alcohol + NAD+ <=> 2-Methylbenzaldehyde + NADH + H+ (R05348, EC 1.1.1.90). Catalysed by aryl-alcohol dehydrogenase: MMOR_38690.
- 3-Methylbenzyl alcohol <=> 3-Methylbenzaldehyde. 3-Methylbenzyl alcohol + NAD+ <=> 3-Methylbenzaldehyde + NADH + H+ (R05347, EC 1.1.1.90). Catalysed by aryl-alcohol dehydrogenase: MMOR_38690.
- 2-(1,2-Epoxy-1,2-dihydrophenyl)acetyl-CoA <=> 2-Oxepin-2(3H)-ylideneacetyl-CoA (R09837, EC 5.3.3.18). Catalysed by 2-(1,2-epoxy-1,2-dihydrophenyl)acetyl-CoA isomerase: MMOR_05840, MMOR_05970, MMOR_09720, MMOR_10020, paaG_5 (MMOR_19190), MMOR_28380, MMOR_29900, MMOR_45080, MMOR_46620.
- 3-Oxo-5,6-dehydrosuberyl-CoA <=> 5-Carboxy-2-pentenoyl-CoA. 3-Oxo-5,6-dehydrosuberyl-CoA + CoA <=> 5-Carboxy-2-pentenoyl-CoA + Acetyl-CoA (R09839, EC 2.3.1.223). Catalysed by 2-(1,2-epoxy-1,2-dihydrophenyl)acetyl-CoA isomerase: MMOR_05840, MMOR_05970, MMOR_09720, MMOR_10020, paaG_5, MMOR_28380, MMOR_29900, MMOR_45080, MMOR_46620.
- 5-Carboxy-2-pentenoyl-CoA <=> (3S)-3-Hydroxyadipyl-CoA. 5-Carboxy-2-pentenoyl-CoA + H2O <=> (3S)-3-Hydroxyadipyl-CoA (R06942, EC 4.2.1.17). Catalysed by enoyl-CoA hydratase: MMOR_17900, MMOR_24760, MMOR_37350, echA17; 3-hydroxyacyl-CoA dehydrogenase / enoyl-CoA hydratase / 3-hydroxybutyryl-CoA epimerase: MMOR_14380.
- (3S)-3-Hydroxyadipyl-CoA <=> 3-Oxoadipyl-CoA. (3S)-3-Hydroxyadipyl-CoA + NAD+ <=> 3-Oxoadipyl-CoA + NADH + H+ (R06941, EC 1.1.1.157, 1.1.1.35). Catalysed by 3-hydroxybutyryl-CoA dehydrogenase: fadB2 (MMOR_58640); 3-hydroxyacyl-CoA dehydrogenase / enoyl-CoA hydratase / 3-hydroxybutyryl-CoA epimerase: MMOR_14380.
- 3-Oxoadipyl-CoA <=> Succinyl-CoA. Succinyl-CoA + Acetyl-CoA <=> CoA + 3-Oxoadipyl-CoA (R00829, EC 2.3.1.16). Catalysed by acetyl-CoA acyltransferase: MMOR_10290, ltp1_1, MMOR_19870, MMOR_23450, ltp1_2, MMOR_38630, MMOR_45040.
- 3,4-Dihydroxy-L-phenylalanine <=> 4,5-seco-Dopa. 3,4-Dihydroxy-L-phenylalanine + Oxygen <=> 4,5-seco-Dopa (R08836, EC 1.13.11.-). Catalysed by 4,5-DOPA dioxygenase extradiol: MMOR_29330.
- Pyruvate <=> L-Alanine. L-Alanine + 2-Oxoglutarate <=> Pyruvate + L-Glutamate (R00258, EC 2.6.1.2). Catalysed by alanine-synthesizing transaminase: MMOR_60740.
- 5,10-Methylenetetrahydromethanopterin <=> 5-Methyl-5,6,7,8-tetrahydromethanopterin. 5,10-Methylenetetrahydromethanopterin + Reduced coenzyme F420 <=> 5-Methyl-5,6,7,8-tetrahydromethanopterin + Coenzyme F420 (R04464, EC 1.5.98.2). Catalysed by 5,10-methylenetetrahydromethanopterin reductase: MMOR_05480, MMOR_22830, hmd (MMOR_28450), MMOR_42210.
- (6Z,9Z,12Z,15Z,18Z,21Z)-Tetracosahexaenoyl-CoA => (2E,6Z,9Z,12Z,15Z,18Z,21Z)-Tetracosaheptaenoyl-CoA. (6Z,9Z,12Z,15Z,18Z,21Z)-Tetracosahexaenoyl-CoA + Oxygen <=> (2E,6Z,9Z,12Z,15Z,18Z,21Z)-Tetracosaheptaenoyl-CoA + Hydrogen peroxide (R07934, EC 1.3.3.6). Catalysed by acyl-CoA oxidase: MMOR_28100.
- (6Z,9Z,12Z,15Z,18Z)-Tetracosapentaenoyl-CoA => (2E,6Z,9Z,12Z,15Z,18Z)-Tetracosahexaenoyl-CoA. (6Z,9Z,12Z,15Z,18Z)-Tetracosapentaenoyl-CoA + Oxygen <=> (2E,6Z,9Z,12Z,15Z,18Z)-Tetracosahexaenoyl-CoA + Hydrogen peroxide (R07950, EC 1.3.3.6). Catalysed by acyl-CoA oxidase: MMOR_28100.
- Anthraniloyl-CoA <=> 2-Methylquinolin-4-ol. Anthraniloyl-CoA + 2 Malonyl-CoA <=> 2-Methylquinolin-4-ol + 3 CO2 + 3 CoA (R12049, EC 2.3.1.-). Catalysed by acyl carrier protein: acpM (MMOR_29450), MMOR_46290.
- Indoleglycerol phosphate <=> Indole. Indoleglycerol phosphate <=> Indole + D-Glyceraldehyde 3-phosphate (R02340, EC 4.2.1.20). Catalysed by tryptophan synthase alpha chain: trpA; tryptophan synthase beta chain: trpB.
- Acetate <=> Acetyl-CoA. ATP + Acetate + CoA <=> AMP + Diphosphate + Acetyl-CoA (R00235, EC 6.2.1.1). Catalysed by acetyl-CoA synthetase: MMOR_10820.
- L-Gulonate <=> L-Gulono-1,4-lactone. L-Gulono-1,4-lactone + H2O <=> L-Gulonate (R02933, EC 3.1.1.17). Catalysed by gluconolactonase: MMOR_19250.
- 2-Oxo-3-hydroxy-4-phosphobutanoate <=> O-Phospho-4-hydroxy-L-threonine. O-Phospho-4-hydroxy-L-threonine + 2-Oxoglutarate <=> 2-Oxo-3-hydroxy-4-phosphobutanoate + L-Glutamate (R05085, EC 2.6.1.52). Catalysed by phosphoserine aminotransferase: serC.
- Pyridoxine phosphate <=> Pyridoxal phosphate. Pyridoxine phosphate + Oxygen <=> Hydrogen peroxide + Pyridoxal phosphate (R00278, EC 1.4.3.5). Catalysed by pyridoxamine 5'-phosphate oxidase: pdxH (MMOR_14780).
- Thiamin monophosphate <=> Thiamine. Thiamin monophosphate + H2O <=> Thiamine + Orthophosphate (R02135, EC 3.1.3.1, 3.1.3.100). Catalysed by alkaline phosphatase: MMOR_44450; ribosome biogenesis GTPase / thiamine phosphate phosphatase: MMOR_50820.
- L-Tryptophan <=> Tryptamine. L-Tryptophan <=> Tryptamine + CO2 (R00685, EC 4.1.1.105, 4.1.1.28). Catalysed by aromatic-L-amino-acid/L-tryptophan decarboxylase: MMOR_34200.
- 2-trans,6-trans-Farnesal <=> Farnesoic acid. 2-trans,6-trans-Farnesal + NAD+ + H2O <=> Farnesoic acid + NADH + H+ (R08146, EC 1.2.1.3). Catalysed by aldehyde dehydrogenase (NAD+): MMOR_00860, MMOR_01960, MMOR_03080, MMOR_06070, aldA_1, MMOR_15470, MMOR_19120, MMOR_24100, MMOR_28260, MMOR_32470, MMOR_38730, MMOR_42090, MMOR_42800, MMOR_44880, MMOR_45540, aldA_2, MMOR_47150, MMOR_58300.
- Benzylsuccinate <=> Benzylsuccinyl-CoA. Benzylsuccinate + Succinyl-CoA <=> Benzylsuccinyl-CoA + Succinate (R05588, EC 2.8.3.15). Catalysed by benzylsuccinate CoA-transferase BbsF subunit: MMOR_19340.
- E-Phenylitaconyl-CoA <=> (2S)-[(R)-Hydroxy(phenyl)methyl]succinyl-CoA. E-Phenylitaconyl-CoA + H2O <=> (2S)-[(R)-Hydroxy(phenyl)methyl]succinyl-CoA (R05599, EC 4.2.1.180). Catalysed by (E)-benzylidenesuccinyl-CoA hydratase: paaG_7 (MMOR_28350).
- 5-Hydroxy-2-oxo-4-ureido-2,5-dihydro-1H-imidazole-5-carboxylate <=> (S)-Allantoin. 5-Hydroxy-2-oxo-4-ureido-2,5-dihydro-1H-imidazole-5-carboxylate <=> (S)-Allantoin + CO2 (R06604, EC 4.1.1.97). Catalysed by 2-oxo-4-hydroxy-4-carboxy-5-ureidoimidazoline decarboxylase: MMOR_11140.
- L-Threonine <=> 2-Oxobutanoate. L-Threonine <=> 2-Oxobutanoate + Ammonia (R00996, EC 4.3.1.19). Catalysed by threonine dehydratase: MMOR_33980, ilvA (MMOR_36920).
- S-Adenosyl-L-homocysteine <=> S-Ribosyl-L-homocysteine. S-Adenosyl-L-homocysteine + H2O <=> S-Ribosyl-L-homocysteine + Adenine (R00194, EC 3.2.2.9). Catalysed by adenosylhomocysteine nucleosidase: mtnN.
- L-Tyrosine <=> Tyramine. L-Tyrosine <=> Tyramine + CO2 (R00736, EC 4.1.1.28). Catalysed by aromatic-L-amino-acid/L-tryptophan decarboxylase: MMOR_34200.
- (2R)-3-Sulfolactate <=> 3-Sulfopyruvate. (2R)-3-Sulfolactate + NAD+ <=> 3-Sulfopyruvate + NADH + H+ (R07136, EC 1.1.1.37). Catalysed by malate dehydrogenase: mdh.
- L-Arginine <=> L-Ornithine + Urea. L-Arginine + H2O <=> L-Ornithine + Urea (R00551, EC 3.5.3.1). Catalysed by arginase: argI2 (MMOR_42640).
- Sedoheptulose 7-phosphate <=> D-glycero-beta-D-manno-Heptose 7-phosphate (R05645, EC 5.3.1.28). Catalysed by D-sedoheptulose 7-phosphate isomerase: gmhA (MMOR_24820).
- Homogentisate <=> 4-Maleylacetoacetate. Homogentisate + Oxygen <=> 4-Maleylacetoacetate (R02519, EC 1.13.11.5). Catalysed by homogentisate 1,2-dioxygenase: hmgA (MMOR_49330).
- Propanoyl-CoA <=> Propenoyl-CoA. Electron-transferring flavoprotein + Propanoyl-CoA <=> Reduced electron-transferring flavoprotein + Propenoyl-CoA (R04432, EC 1.3.8.1). Catalysed by butyryl-CoA dehydrogenase: bcd2.
- Propanoyl-CoA <=> Propenoyl-CoA. Propanoyl-CoA + Oxygen <=> Propenoyl-CoA + Hydrogen peroxide (R12356, EC 1.3.3.6). Catalysed by acyl-CoA oxidase: MMOR_28100.
- 3-Oxopropanoate <=> Acetyl-CoA. 3-Oxopropanoate + CoA + NAD+ <=> Acetyl-CoA + CO2 + NADH + H+ (R00705, EC 1.2.1.18, 1.2.1.27). Catalysed by malonate-semialdehyde dehydrogenase (acetylating) / methylmalonate-semialdehyde dehydrogenase: mmsA_1 (MMOR_25760), mmsA_2 (MMOR_53480).
- 3-Oxopropanoate <=> Acetyl-CoA. 3-Oxopropanoate + CoA + NADP+ <=> Acetyl-CoA + CO2 + NADPH + H+ (R00706, EC 1.2.1.18). Catalysed by malonate-semialdehyde dehydrogenase (acetylating) / methylmalonate-semialdehyde dehydrogenase: mmsA_1, mmsA_2.
- 2-Hydroxycyclohexane-1-carbonyl-CoA <=> 2-Oxocyclohexane-1-carbonyl-CoA. 2-Hydroxycyclohexane-1-carbonyl-CoA + NAD+ <=> 2-Oxocyclohexane-1-carbonyl-CoA + NADH + H+ (R05582, EC 1.1.1.-). Catalysed by 2-hydroxycyclohexanecarboxyl-CoA dehydrogenase: MMOR_05820, MMOR_08640, fabG_6 (MMOR_23740), MMOR_24090, MMOR_34770, MMOR_42170, MMOR_46680, MMOR_59030.

Name of this pathway: Metabolic pathways - Mycolicibacterium moriokaense
KEGG pathway mmor01100
